One subsystem of KEGG-1 (Salb-GEM), a genome-scale metabolic model of Streptomyces albus J1074: 20 reactions and 58 genes.

- NAD+ + CoA + Acetaldehyde <-> NADH + Acetyl-CoA + H+ in the system. acetaldehyde:NAD+ oxidoreductase (CoA-acetylating) (EC 1.2.1.10), encoded by WP_003948913.1. Included by getKEGGModelFromOrganism (using HMMs)
- Acetyl-CoA + Succinyl-CoA <-> CoA + 3-Oxoadipyl-CoA in the system. succinyl-CoA:acetyl-CoA C-acyltransferase; (EC 2.3.1.16, 2.3.1.174), encoded by WP_003950198.1 or WP_003952132.1 or WP_003950367.1 or WP_008404371.1 or WP_003951579.1 or WP_003948782.1. Included by getKEGGModelFromOrganism (using HMMs)
- NAD+ + (3S)-3-Hydroxyadipyl-CoA <-> NADH + H+ + 3-Oxoadipyl-CoA in the system. (S)-3-hydroxyacyl-CoA:NAD+ oxidoreductase (EC 1.1.1.35, 1.1.1.157), encoded by WP_015506806.1 or WP_015506735.1 or WP_003950892.1 or WP_003947145.1 or WP_003950196.1 or WP_003952055.1 or WP_003951578.1. Included by getKEGGModelFromOrganism (using HMMs)
- CoA + 3-Oxo-5,6-dehydrosuberyl-CoA <-> Acetyl-CoA + 5-Carboxy-2-pentenoyl-CoA in the system. 2,3-didehydroadipoyl-CoA:acetyl-CoA C-didehydroadipoyltransferase (double bond migration) (EC 2.3.1.223), encoded by WP_003950198.1 or WP_003952132.1 or WP_003950367.1 or WP_008404371.1 or WP_003948346.1 or WP_003950683.1 or WP_003950197.1 or WP_003952073.1 or WP_003947401.1. Included by getKEGGModelFromOrganism (using HMMs)
- H2O + 5-Carboxy-2-pentenoyl-CoA <-> (3S)-3-Hydroxyadipyl-CoA in the system. (3S)-3-hydroxyacyl-CoA hydro-lyase (EC 4.2.1.17), encoded by WP_003952055.1 or WP_003951578.1 or WP_003952017.1 or WP_003952196.1 or WP_003950965.1 or WP_003948346.1 or WP_003950078.1 or WP_003950197.1 or WP_003952073.1 or WP_003947401.1. Included by getKEGGModelFromOrganism (using HMMs)
- 2-Oxoglutarate + L-Phenylalanine <-> L-Glutamate + Phenylpyruvate in the system. L-Phenylalanine:2-oxoglutarate aminotransferase (EC 2.6.1.1, 2.6.1.5, 2.6.1.9, 2.6.1.57), encoded by WP_003948665.1 or WP_003949442.1 or WP_015508032.1 or WP_015508069.1. Included by getKEGGModelFromOrganism (using HMMs)
- Oxygen + Phenylpyruvate <-> CO2 + 2-Hydroxyphenylacetate in the system. Phenylpyruvate:oxygen oxidoreductase (hydroxylating,decarboxylating) (EC 1.13.11.27), encoded by WP_003950547.1. Included by getKEGGModelFromOrganism (using HMMs)
- H2O + Hippurate -> Glycine + Benzoate in the system. N-Benzoylglycine amidohydrolase (EC 3.5.1.32), encoded by WP_003948408.1 or WP_015507249.1. Included by getKEGGModelFromOrganism (using HMMs)
- H2O + 2-Phenylacetamide <-> Ammonia + Phenylacetic acid in the system. 2-phenylacetamide amidohydrolase (EC 3.5.1.4), encoded by WP_015507248.1 or WP_003946899.1 or WP_003951485.1. Included by getKEGGModelFromOrganism (using HMMs)
- H2O + NAD+ + Phenylacetaldehyde <-> NADH + H+ + Phenylacetic acid in the system. Phenylacetaldehyde:NAD+ oxidoreductase (EC 1.2.1.5, 1.2.1.39), encoded by WP_003948365.1 or WP_003951158.1 or WP_008410350.1 or WP_008409424.1 or WP_008410488.1 or WP_003951987.1 or WP_003948551.1 or WP_003951171.1. Included by getKEGGModelFromOrganism (using HMMs)
- ATP + CoA + Phenylacetic acid <-> Diphosphate + AMP + Phenylacetyl-CoA in the system. Phenylacetate:CoA ligase (EC 6.2.1.30), encoded by WP_050777418.1. Included by getKEGGModelFromOrganism (using HMMs)
- NADPH + Oxygen + H+ + Phenylacetyl-CoA <-> H2O + NADP+ + 2-(1,2-Epoxy-1,2-dihydrophenyl)acetyl-CoA in the system. phenylacetyl-CoA:oxygen oxidoreductase (1,2-epoxidizing) (EC 1.14.13.149), encoded by WP_003950191.1 or WP_003950195.1 or WP_003946501.1 or WP_003946503.1 or WP_003950193.1 or WP_015507303.1 or WP_003946505.1. Included by getKEGGModelFromOrganism (using HMMs)
- 2-(1,2-Epoxy-1,2-dihydrophenyl)acetyl-CoA <-> 2-Oxepin-2(3H)-ylideneacetyl-CoA in the system. 2-(1,2-epoxy-1,2-dihydrophenyl)acetyl-CoA isomerase (EC 5.3.3.18), encoded by WP_003948346.1 or WP_003950683.1 or WP_003950197.1 or WP_003952073.1 or WP_003947401.1. Included by getKEGGModelFromOrganism (using HMMs)
- H2O + Phenylacetyl-CoA -> CoA + Phenylacetic acid in the system. R09840 (EC 3.1.2.-), encoded by WP_015507301.1. Included by getKEGGModelFromOrganism (using HMMs)
- NAD+ + Phenylethyl alcohol <-> NADH + H+ + Phenylacetaldehyde in the system. Phenylethylalcohol:NAD+ oxidoreductase (EC 1.1.1.90), encoded by WP_003947267.1 or WP_015508313.1. Included by getKEGGModelFromOrganism (using HMMs)
- H2O + Oxygen + Phenethylamine <-> Ammonia + Hydrogen peroxide + Phenylacetaldehyde in the system. Phenethylamine:oxygen oxidoreductase (deaminating) (EC 1.4.3.4, 1.4.3.21), encoded by WP_003946898.1. Included by getKEGGModelFromOrganism (using HMMs)
- NADH + Oxygen + H+ + Phenylpropanoate <-> NAD+ + cis-3-(Carboxy-ethyl)-3,5-cyclo-hexadiene-1,2-diol in the system. 3-phenylpropanoate,NADH:oxygen oxidoreductase (2,3-hydroxylating) (EC 1.14.12.19), encoded by WP_003947900.1 or WP_015508020.1 or WP_003951585.1. Included by getKEGGModelFromOrganism (using HMMs)
- NADH + Oxygen + H+ + trans-Cinnamate <-> NAD+ + cis-3-(3-Carboxyethenyl)-3,5-cyclohexadiene-1,2-diol in the system. trans-cinnamate,NADH:oxygen oxidoreductase (2,3-hydroxylating) (EC 1.14.12.19), encoded by WP_003947900.1 or WP_015508020.1 or WP_003951585.1. Included by getKEGGModelFromOrganism (using HMMs)
- NADH + Oxygen + H+ + 3-(3-Hydroxyphenyl)propanoic acid <-> H2O + NAD+ + 3-(2,3-Dihydroxyphenyl)propanoate in the system. 3-(3-hydroxyphenyl)propanoate,NADH:oxygen oxidoreductase (2-hydroxylating) (EC 1.14.13.127), encoded by WP_015507918.1 or WP_015506994.1. Included by getKEGGModelFromOrganism (using HMMs)
- NADH + Oxygen + H+ + trans-3-Hydroxycinnamate <-> H2O + NAD+ + trans-2,3-Dihydroxycinnamate in the system. (2E)-3-(3-hydroxyphenyl)prop-2-enoate,NADH:oxygen oxidoreductase (2-hydroxylating) (EC 1.14.13.127), encoded by WP_015507918.1 or WP_015506994.1. Included by getKEGGModelFromOrganism (using HMMs)

Genes: WP_003948913.1, WP_003948665.1, WP_003949442.1, WP_015508032.1, WP_015508069.1, WP_003950198.1, WP_003952132.1, WP_003950367.1, WP_008404371.1, WP_003951579.1, WP_003948782.1, WP_003950547.1, WP_003948408.1, WP_015507249.1, WP_003948365.1, WP_003951158.1, WP_008410350.1, WP_008409424.1, WP_008410488.1, WP_003951987.1, WP_003948551.1, WP_003951171.1, WP_050777418.1, WP_015507248.1, WP_003946899.1, WP_003951485.1, WP_003947267.1, WP_015508313.1, WP_003946898.1, WP_003947900.1, WP_015508020.1, WP_003951585.1, WP_015507918.1, WP_015506994.1, WP_015506806.1, WP_015506735.1, WP_003950892.1, WP_003947145.1, WP_003950196.1, WP_003952055.1, WP_003951578.1, WP_003952017.1, WP_003952196.1, WP_003950965.1, WP_003948346.1, WP_003950078.1, WP_003950197.1, WP_003952073.1, WP_003947401.1, WP_003950683.1, WP_003950191.1, WP_003950195.1, WP_003946501.1, WP_003946503.1, WP_003950193.1, WP_015507303.1, WP_003946505.1, WP_015507301.1

Subsystem: Phenylalanine metabolism